Propanoate metabolism in Chlamydomonas reinhardtii
Subsystem of pso_input (HerbertYao/algal-pcFBA), a genome-scale metabolic model of Chlamydomonas reinhardtii. It holds 16 reactions and 16 genes.

1. 1-aminocyclopropane-1-carboxylate aminohydrolase (isomerizing), mitochondria, EC 3.5.99.7
   1-Aminocyclopropane-1-carboxylate [mitochondria] + H2O [mitochondria] + 4.2735 enzyme_ACCAHm <-> 2-Oxobutanoate [mitochondria] + Ammonium [mitochondria] + 4.2735 enzyme_ACCAHm_rev
   Genes: Cre07.g319320.t1.1 or Cre07.g319400.t1.2

2. propanoyl-CoA:formate C-propanoyltransferase, mitochondria, EC 2.3.1, 2.3.1.54
   2-Oxobutanoate [mitochondria] + Coenzyme A [mitochondria] + 4.2735 enzyme_PCFPTm -> Formate [mitochondria] + Propanoyl-CoA [mitochondria] + 4.2735 enzyme_PCFPTm_rev
   Genes: Cre01.g044800.t1.2

3. propionyladenylate:CoA propionyltransferase
   Coenzyme A [mitochondria] + Propionyladenylate [mitochondria] + 4.2735 enzyme_PACPT <-> AMP [mitochondria] + H+ [mitochondria] + Propanoyl-CoA [mitochondria] + 4.2735 enzyme_PACPT_rev
   Genes: Cre07.g353450.t1.2

4. ATP:propanoate adenyltransferase
   ATP [mitochondria] + Propionate (n-C3:0) [mitochondria] + 4.2735 enzyme_APAT <-> Propionyladenylate [mitochondria] + Diphosphate [mitochondria] + 4.2735 enzyme_APAT_rev
   Genes: Cre07.g353450.t1.2

5. ATP:propanoate phosphotransferase, mitochondria, EC 2.7.2.15
   ATP [mitochondria] + Propionate (n-C3:0) [mitochondria] + 4.2735 enzyme_APPTm <-> ADP [mitochondria] + Propanoyl phosphate [mitochondria] + 4.2735 enzyme_APPTm_rev
   Genes: Cre17.g709850.t1.2 or Cre09.g396700.t1.2

6. propanoyl-CoA:phosphate propanoyltransferase, mitochondria, EC 2.3.1.222, 2.3.1.8
   Coenzyme A [mitochondria] + Propanoyl phosphate [mitochondria] + 4.2735 enzyme_PCPPTm -> Phosphate [mitochondria] + Propanoyl-CoA [mitochondria] + 4.2735 enzyme_PCPPTm_rev
   Genes: (Cre17.g699000.t1.2 or Cre17.g699000.t2.1) or Cre09.g396650.t1.2

7. 3-Hydroxypropionyl-CoA hydro-lyase, mitochondria
   3-Hydroxypropionyl-CoA [mitochondria] + 4.2735 enzyme_HPHLm <-> H2O [mitochondria] + Propenoyl-CoA [mitochondria] + 4.2735 enzyme_HPHLm_rev
   Genes: Cre10.g463150.t1.1 or Cre16.g695050.t1.2 or Cre03.g190850.t1.2

8. 3-oxopropionyl-CoA:NAD+ oxidoreductase
   H+ + Malonyl-CoA + Nicotinamide adenine dinucleotide phosphate - reduced <-> 3-oxopropionyl-CoA + H2O + Nicotinamide adenine dinucleotide phosphate  (cytosol)

9. 3-hydroxypropionyl-CoA:NADP+ oxidoreductase, EC 1.1.1.-
   3-oxopropionyl-CoA + H+ + Nicotinamide adenine dinucleotide phosphate - reduced <-> 3-Hydroxypropionyl-CoA + Nicotinamide adenine dinucleotide phosphate  (cytosol)

10. 3-Hydroxypropionyl-CoA hydro-lyase, EC 4.2.1.116, 4.2.1.17
   3-Hydroxypropionyl-CoA [cytosol] + 4.2735 enzyme_HPHL <-> H2O [cytosol] + Propenoyl-CoA [cytosol] + 4.2735 enzyme_HPHL_rev
   Genes: Cre16.g695050.t1.2 or Cre02.g091850.t1.2

11. propanoyl-CoA:NADP+ 2-oxidoreductase, EC 1.3.1.-, 1.3.1.84
   Nicotinamide adenine dinucleotide phosphate + Propanoyl-CoA <-> H+ + Nicotinamide adenine dinucleotide phosphate - reduced + Propenoyl-CoA  (cytosol)

12. 3-hydroxyisobutyryl-CoA hydrolase
   3-Hydroxypropionyl-CoA [cytosol] + H2O [cytosol] + 4.2735 enzyme_HICH -> 3-Hydroxypropanoate [cytosol] + Coenzyme A [cytosol] + H+ [cytosol] + 4.2735 enzyme_HICH_rev
   Genes: Cre06.g278215.t1.1

13. propanoyl-CoA:NADP+ 2-oxidoreductase, nucleus, EC 1.3.1.-, 1.3.1.84
   Nicotinamide adenine dinucleotide phosphate + Propanoyl-CoA <-> H+ + Nicotinamide adenine dinucleotide phosphate - reduced + Propenoyl-CoA  (nucleus)

14. malonyl-CoA decarboxylase, EC 4.1.1.9
   Malonyl-CoA [cytosol] + 4.2735 enzyme_MCDC -> Acetyl-CoA [cytosol] + CO2 [cytosol] + 4.2735 enzyme_MCDC_rev
   Genes: Cre02.g145200.t1.1

15. Propanoate:CoA ligase (AMP-forming), cytosol
   ATP [cytosol] + Coenzyme A [cytosol] + Propionate (n-C3:0) [cytosol] + 4.2735 enzyme_PPACOAL -> AMP [cytosol] + Propanoyl-CoA [cytosol] + Diphosphate [cytosol] + 4.2735 enzyme_PPACOAL_rev
   Genes: Cre01.g071662.t1.1

16. Propanoate:CoA ligase (AMP-forming), mitochondria, EC 6.2.1.17
   ATP [mitochondria] + Coenzyme A [mitochondria] + Propionate (n-C3:0) [mitochondria] + 4.2735 enzyme_PPACOALm -> AMP [mitochondria] + H+ [mitochondria] + Propanoyl-CoA [mitochondria] + Diphosphate [mitochondria] + 4.2735 enzyme_PPACOALm_rev
   Genes: Cre07.g353450.t1.2